Nucleotide salvage pathway in Escherichia coli cloneA i1
Subsystem of AGORA2 Escherichia coli cloneA i1, a genome-scale metabolic model of Escherichia coli cloneA i1, version 2.01. It holds 4 reactions and 6 genes.

reaction | equation | compartment | EC | gene rule | PMID
Adenine Phosphoribosyltransferase | Adenine + 5-Phospho-alpha-D-ribose 1-diphosphate -> AMP + Diphosphate | cytosol | 2.4.2.7, 2.4.2.8 | I01_RS18710 or WP_000127356.1 | -
Guanine Phosphoribosyltransferase | Guanine + 5-Phospho-alpha-D-ribose 1-diphosphate -> GMP + Diphosphate | cytosol | 2.4.2.22, 2.4.2.7, 2.4.2.8 | I01_RS20205 or I01_RS19620 | -
Hypoxanthine Phosphoribosyltransferase (Hypoxanthine) | Hypoxanthine + 5-Phospho-alpha-D-ribose 1-diphosphate -> IMP + Diphosphate | cytosol | 2.4.2.8 | I01_RS20205 | -
uracil phosphoribosyltransferase | 5-Phospho-alpha-D-ribose 1-diphosphate + uracil -> Diphosphate + UMP | cytosol | 2.4.2.9 | (I01_RS09350 or WP_001295473.1) and unknown gene | -

Genes: I01_RS18710, WP_000127356.1, I01_RS20205, I01_RS19620, I01_RS09350, WP_001295473.1